Glycerol and Glycerol-3-phosphate Uptake and Utilization in [Mannheimia] succiniciproducens MBEL55E
Subsystem of Mannheimia succiniciproducens MBEL55E SEED model (ModelSEED/ProjectNotebooks), a genome-scale metabolic model of [Mannheimia] succiniciproducens MBEL55E. It holds 7 reactions and 7 genes.

- HCN + H2S2O3 ⇌ Sulfite + Thiocyanate in the cytosol. thiosulfate:cyanide sulfurtranserase (EC 2.8.1.1), encoded by peg.2056.
- ATP + Glycerol ⇌ ADP + Glycerol-3-phosphate in the cytosol. ATP:glycerol 3-phosphotransferase (EC 2.7.1.30), encoded by peg.1872.
- FAD + Glycerol-3-phosphate ⇌ Glycerone-phosphate + FADH2 in the cytosol. sn-Glycerol-3-phosphate:(acceptor) 2-oxidoreductase (EC 1.1.99.5), encoded by peg.1876 and peg.1877 and peg.1878.
- NADP + Glycerol-3-phosphate ⇌ NADPH + H+ + Glycerone-phosphate in the cytosol. sn-Glycerol-3-phosphate:NADP+ 2-oxidoreductase (EC 1.1.1.94), encoded by peg.2086.
- NAD + Glycerol-3-phosphate ⇌ NADH + H+ + Glycerone-phosphate in the cytosol. sn-Glycerol-3-phosphate:NAD+ 2-oxidoreductase (EC 1.1.1.8), encoded by peg.2086.
- H2O + Glycerophosphoethanolamine ⇌ Glycerol-3-phosphate + Aminoethanol in the cytosol. sn-Glycero-3-phosphoethanolamine glycerophosphohydrolase (EC 3.1.4.2), encoded by peg.1875.
- H2O + Glycerophosphocholine ⇌ Glycerol-3-phosphate + Choline in the cytosol. sn-Glycero-3-phosphocholine glycerophosphohydrolase (EC 3.1.4.2), encoded by peg.1875.

Genes: peg.1876, peg.1877, peg.1878, peg.2056, peg.1872, peg.1875, peg.2086